Nucleotide metabolism - Thermococcus gammatolerans
KEGG pathway tga01232
Organism: Thermococcus gammatolerans (Prokaryotes > Archaea > Methanobacteriota > Thermococcus)
Projected from a reference pathway through KEGG orthologs, so not all of it need apply to this organism.
Class: Pathway map

[Pyrimidine ribonucleotide biosynthesis, UMP => UDP/UTP,CDP/CTP (module M00052, complete in this genome)]
1) UMP <=> UDP. ATP + UMP <=> ADP + UDP (R00158, EC 2.7.4.22). Catalysed by uridylate kinase: pyrH (TGAM_0361).
2) UDP <=> UTP. ATP + UDP <=> ADP + UTP (R00156, EC 2.7.4.6). Catalysed by nucleoside-diphosphate kinase: ndk (TGAM_1873).
3) UTP => CTP. ATP + UTP + Ammonia <=> ADP + Orthophosphate + CTP (R00571, EC 6.3.4.2). Catalysed by CTP synthase: pyrG (TGAM_1661). Alternatively: ATP + UTP + L-Glutamine + H2O <=> ADP + Orthophosphate + CTP + L-Glutamate (R00573, EC 6.3.4.2). Catalysed by CTP synthase: pyrG.
4) CTP <=> CDP. ATP + CDP <=> ADP + CTP (R00570, EC 2.7.4.6). Catalysed by nucleoside-diphosphate kinase: ndk.

[Adenine ribonucleotide biosynthesis, IMP => ADP,ATP (module M00049, complete in this genome)]
1) IMP => N6-(1,2-Dicarboxyethyl)-AMP. GTP + IMP + L-Aspartate <=> GDP + Orthophosphate + N6-(1,2-Dicarboxyethyl)-AMP (R01135, EC 6.3.4.4). Catalysed by adenylosuccinate synthase: purA (TGAM_0952).
2) N6-(1,2-Dicarboxyethyl)-AMP => AMP. N6-(1,2-Dicarboxyethyl)-AMP <=> Fumarate + AMP (R01083, EC 4.3.2.2). Catalysed by adenylosuccinate lyase: purB (TGAM_1551).
3) AMP <=> ADP. ATP + AMP <=> 2 ADP (R00127, EC 2.7.4.3). Catalysed by adenylate kinase: adk (TGAM_0940), TGAM_1825, adkA (TGAM_1978); adenylate kinase: TGAM_1188.
4) ADP <=> ATP. ATP + NDP <=> ADP + Nucleoside triphosphate (R00331, EC 2.7.4.6). Catalysed by nucleoside-diphosphate kinase: ndk.

[Deoxyribonucleotide biosynthesis, ADP/GDP/CDP/UDP => dATP/dGTP/dCTP/dUTP (module M00053, partly present)]
1) ADP => dADP. dADP + Thioredoxin disulfide + H2O <=> Thioredoxin + ADP (R02017, EC 1.17.4.1). Catalysed by ribonucleoside-diphosphate reductase alpha chain: nrdA (TGAM_0422).
2) dADP <=> dATP. ATP + dADP <=> ADP + dATP (R01137, EC 2.7.4.6). Catalysed by nucleoside-diphosphate kinase: ndk.
3) New starting compound: GDP => dGDP. dGDP + Thioredoxin disulfide + H2O <=> GDP + Thioredoxin (R02019, EC 1.17.4.1). Catalysed by ribonucleoside-diphosphate reductase alpha chain: nrdA.
4) dGDP <=> dGTP. ATP + dGDP <=> ADP + dGTP (R01857, EC 2.7.4.6). Catalysed by nucleoside-diphosphate kinase: ndk.
5) New starting compound: CDP => dCDP. dCDP + Thioredoxin disulfide + H2O <=> Thioredoxin + CDP (R02024, EC 1.17.4.1). Catalysed by ribonucleoside-diphosphate reductase alpha chain: nrdA.
6) dCDP <=> dCTP. ATP + dCDP <=> ADP + dCTP (R02326, EC 2.7.4.6). Catalysed by nucleoside-diphosphate kinase: ndk.
7) New starting compound: UDP <=> dUDP. dUDP + Thioredoxin disulfide + H2O <=> Thioredoxin + UDP (R02018, EC 1.17.4.1). Catalysed by ribonucleoside-diphosphate reductase alpha chain: nrdA.
8) dUDP <=> dUTP. ATP + dUDP <=> ADP + dUTP (R02331, EC 2.7.4.6). Catalysed by nucleoside-diphosphate kinase: ndk.

[Pyrimidine deoxyribonucleotide biosynthesis, UDP => dTTP (module M00938, partly present)]
1) UDP <=> dUDP. Reaction R02018 (nrdA), as in step 7 of module M00053.
2) dUDP <=> dUTP. Reaction R02331 (ndk), as in step 8 of module M00053.
3) dUTP => dUMP. Reaction R02100. No gene is listed for this step.
4) dUMP => dTMP. 5,10-Methylenetetrahydrofolate + dUMP + NADPH + H+ <=> Tetrahydrofolate + dTMP + NADP+ (R06613, EC 2.1.1.148). Catalysed by thymidylate synthase (FAD): thyX (TGAM_1151).
5) dTMP => dTDP. ATP + dTMP <=> ADP + dTDP (R02094, EC 2.7.4.9). Catalysed by dTMP kinase: tmk (TGAM_1769).
6) dTDP <=> dTTP. ATP + dTDP <=> ADP + dTTP (R02093, EC 2.7.4.6). Catalysed by nucleoside-diphosphate kinase: ndk.

[Guanine ribonucleotide biosynthesis, IMP => GDP,GTP (module M00050, partly present)]
1) IMP => Xanthosine 5'-phosphate. IMP + NAD+ + H2O <=> Xanthosine 5'-phosphate + NADH + H+ (R01130, EC 1.1.1.205). Catalysed by IMP dehydrogenase: guaB (TGAM_0759).
2) Xanthosine 5'-phosphate => GMP. ATP + Xanthosine 5'-phosphate + Ammonia <=> AMP + Diphosphate + GMP (R01230, EC 6.3.5.2). Catalysed by GMP synthase (glutamine-hydrolysing): guaA_C (TGAM_0760), guaA_N (TGAM_0763). Alternatively: ATP + Xanthosine 5'-phosphate + L-Glutamine + H2O <=> AMP + Diphosphate + GMP + L-Glutamate (R01231, EC 6.3.5.2). Catalysed by GMP synthase (glutamine-hydrolysing): guaA_C, guaA_N.
3) GMP <=> GDP. Reaction R00332. No gene is listed for this step.
4) GDP <=> GTP. ATP + GDP <=> ADP + GTP (R00330, EC 2.7.4.6). Catalysed by nucleoside-diphosphate kinase: ndk.

[Further reactions]
  IMP => Inosine. IMP + H2O <=> Inosine + Orthophosphate (R01126, EC 3.1.3.5). Catalysed by 5'/3'-nucleotidase: surE (TGAM_1388).
  AMP => Adenosine. AMP + H2O <=> Adenosine + Orthophosphate (R00183, EC 3.1.3.5). Catalysed by 5'/3'-nucleotidase: surE.
  GMP => Guanosine. GMP + H2O <=> Guanosine + Orthophosphate (R01227, EC 3.1.3.5). Catalysed by 5'/3'-nucleotidase: surE.
  Guanosine <=> Guanine. Guanosine + Orthophosphate <=> Guanine + alpha-D-Ribose 1-phosphate (R02147, EC 2.4.2.15). Catalysed by guanosine phosphorylase: mtaP-2 (TGAM_1953).
  AMP => Adenine. AMP + Orthophosphate <=> Adenine + D-Ribose 1,5-bisphosphate (R10836, EC 2.4.2.57). Catalysed by AMP phosphorylase: TGAM_1786.
  dGMP => Deoxyguanosine. dGMP + H2O <=> Deoxyguanosine + Orthophosphate (R01968, EC 3.1.3.5). Catalysed by 5'/3'-nucleotidase: surE.
  Uracil => UMP. UMP + Diphosphate <=> Uracil + 5-Phospho-alpha-D-ribose 1-diphosphate (R00966, EC 2.4.2.9). Catalysed by uracil phosphoribosyltransferase: upp (TGAM_1406).
  UMP => Uridine. UMP + H2O <=> Uridine + Orthophosphate (R00963, EC 3.1.3.5). Catalysed by 5'/3'-nucleotidase: surE.
  UMP => Uracil. UMP + Orthophosphate <=> Uracil + D-Ribose 1,5-bisphosphate (R10838, EC 2.4.2.57). Catalysed by AMP phosphorylase: TGAM_1786.
  Uridine <=> Uracil. Uridine + Orthophosphate <=> Uracil + alpha-D-Ribose 1-phosphate (R01876, EC 2.4.2.3). Catalysed by uridine phosphorylase: udp-2 (TGAM_1725).
  CMP => Cytidine. CMP + H2O <=> Cytidine + Orthophosphate (R00511, EC 3.1.3.5). Catalysed by 5'/3'-nucleotidase: surE.
  Cytidine => CMP. ATP + Cytidine <=> ADP + CMP (R00513, EC 2.7.1.213). Catalysed by cytidine kinase: TGAM_0187.
  CMP <=> CDP. ATP + CMP <=> ADP + CDP (R00512, EC 2.7.4.25). Catalysed by CMP/dCMP kinase: cmk (TGAM_1975).
  CMP => Cytosine. CMP + Orthophosphate <=> Cytosine + D-Ribose 1,5-bisphosphate (R10837, EC 2.4.2.57). Catalysed by AMP phosphorylase: TGAM_1786.
  dCMP => dUMP. dCMP + H2O <=> dUMP + Ammonia (R01663, EC 3.5.4.12). Catalysed by dCMP deaminase: TGAM_1074.
  dUMP => dUDP. ATP + dUMP <=> ADP + dUDP (R02098, EC 2.7.4.9). Catalysed by dTMP kinase: tmk.
  dUMP => Deoxyuridine. dUMP + H2O <=> Deoxyuridine + Orthophosphate (R02102, EC 3.1.3.5). Catalysed by 5'/3'-nucleotidase: surE.
  Deoxyuridine => dUMP. ATP + Deoxyuridine <=> ADP + dUMP (R02099, EC 2.7.1.21). Catalysed by thymidine kinase: tdk (TGAM_0508).
  dCMP => Deoxycytidine. dCMP + H2O <=> Deoxycytidine + Orthophosphate (R01664, EC 3.1.3.5). Catalysed by 5'/3'-nucleotidase: surE.
  dCMP <=> dCDP. ATP + dCMP <=> ADP + dCDP (R01665, EC 2.7.4.25). Catalysed by CMP/dCMP kinase: cmk.
  dCTP => dUTP. dCTP + H2O <=> dUTP + Ammonia (R02325, EC 3.5.4.13). Catalysed by dCTP deaminase: dcd (TGAM_0490).
  dTMP => Thymidine. dTMP + H2O <=> Thymidine + Orthophosphate (R01569, EC 3.1.3.5). Catalysed by 5'/3'-nucleotidase: surE.
  Thymidine => dTMP. ATP + Thymidine <=> ADP + dTMP (R01567, EC 2.7.1.21). Catalysed by thymidine kinase: tdk.
  dTTP => dTMP. dTTP + H2O <=> dTMP + Diphosphate (R11323, EC 3.6.1.-). Catalysed by nucleoside triphosphate pyrophosphatase: maf (TGAM_1933).
  Xanthosine 5'-phosphate => Xanthosine. Xanthosine 5'-phosphate + H2O <=> Xanthosine + Orthophosphate (R02719, EC 3.1.3.5). Catalysed by 5'/3'-nucleotidase: surE.
  ATP => ADP. ATP + H2O <=> ADP + Orthophosphate (R00086, EC 3.6.1.15). Catalysed by nucleoside-triphosphatase: TGAM_1555.
  ATP => dATP. ATP + Formate <=> dATP + CO2 + H2O (R11634, EC 1.1.98.6). Catalysed by ribonucleoside-triphosphate reductase (formate): nrdD (TGAM_0161).
  GTP => dGTP. GTP + Formate <=> dGTP + CO2 + H2O (R11633, EC 1.1.98.6). Catalysed by ribonucleoside-triphosphate reductase (formate): nrdD.
  UTP => UMP. UTP + H2O <=> UMP + Diphosphate (R00662, EC 3.6.1.-). Catalysed by nucleoside triphosphate pyrophosphatase: maf.
  UTP => dUTP. UTP + Formate <=> dUTP + CO2 + H2O (R11635, EC 1.1.98.6). Catalysed by ribonucleoside-triphosphate reductase (formate): nrdD.
  CTP => CMP. CTP + H2O <=> CMP + Diphosphate (R00515, EC 3.6.1.-). Catalysed by nucleoside triphosphate pyrophosphatase: maf.
  CTP => dCTP. CTP + Formate <=> dCTP + CO2 + H2O (R11636, EC 1.1.98.6). Catalysed by ribonucleoside-triphosphate reductase (formate): nrdD.
  XTP => Xanthosine 5'-phosphate. XTP + H2O <=> Xanthosine 5'-phosphate + Diphosphate (R02720, EC 3.6.1.66). Catalysed by XTP/dITP diphosphohydrolase: TGAM_0168.
  dIDP <=> dITP. ATP + dIDP <=> ADP + dITP (R03530, EC 2.7.4.6). Catalysed by nucleoside-diphosphate kinase: ndk.
  dITP => 2'-Deoxyinosine 5'-phosphate. dITP + H2O <=> 2'-Deoxyinosine 5'-phosphate + Diphosphate (R03531, EC 3.6.1.66). Catalysed by XTP/dITP diphosphohydrolase: TGAM_0168.
  2'-Deoxyinosine 5'-phosphate => Deoxyinosine. 2'-Deoxyinosine 5'-phosphate + H2O <=> Deoxyinosine + Orthophosphate (R12958, EC 3.1.3.5). Catalysed by 5'/3'-nucleotidase: surE.
  XTP => XDP. XTP + H2O <=> XDP + Orthophosphate (R12589, EC 3.6.1.73). Catalysed by inosine/xanthosine triphosphatase: TGAM_0587.
  ITP => IDP. ITP + H2O <=> IDP + Orthophosphate (R00719, EC 3.6.1.73). Catalysed by inosine/xanthosine triphosphatase: TGAM_0587.
  IDP <=> ITP. ATP + IDP <=> ADP + ITP (R00722, EC 2.7.4.6). Catalysed by nucleoside-diphosphate kinase: ndk.
  dAMP <=> dADP. ATP + dAMP <=> ADP + dADP (R01547, EC 2.7.4.3). Catalysed by adenylate kinase: adk, TGAM_1825, adkA; adenylate kinase: TGAM_1188.
  dAMP => Deoxyadenosine. dAMP + H2O <=> Deoxyadenosine + Orthophosphate (R02088, EC 3.1.3.5). Catalysed by 5'/3'-nucleotidase: surE.

[Modules complete in this genome]
  Adenine ribonucleotide biosynthesis, IMP => ADP,ATP (M00049)
  Pyrimidine ribonucleotide biosynthesis, UMP => UDP/UTP,CDP/CTP (M00052)
